AGORA2 Helicobacter pylori Hp M5: Tyrosine metabolism
Organism: Helicobacter pylori Hp M5
6 reactions and 7 genes.
Reactions are grouped by the subsystem they have in other AGORA2 strains.

reaction | equation | compartment | EC | gene rule | PMID
3, 4-Dihydroxyphenylethyleneglycol:NAD+ Oxidoreductase | 3,4-Dihydroxymandelaldehyde + proton + Nicotinamide adenine dinucleotide - reduced ⇌ 3,4-Dihydroxyphenylethyleneglycol + Nicotinamide adenine dinucleotide | cytoplasm | 1.1.1.1 | AYS29_RS03395 or AYS29_RS00700 | -
Arogenate dehydrogenase (NAD+) | L-Arogenate + Nicotinamide adenine dinucleotide ⇌ Carbon dioxide + Nicotinamide adenine dinucleotide - reduced + L-tyrosine | cytoplasm | 1.3.1.43 | 992121.3.1610_24.peg | -
Tyrosine Transaminase | 2-Oxoglutarate + L-tyrosine ⇌ 3-(4-hydroxyphenyl)pyruvate + L-glutamate | cytoplasm | 2.6.1.1, 2.6.1.5, 2.6.1.57, 2.6.1.9 | 992121.3.982_21.peg | -
prephenate dehydrogenase | Nicotinamide adenine dinucleotide + Prephenate → 3-(4-hydroxyphenyl)pyruvate + Carbon dioxide + Nicotinamide adenine dinucleotide - reduced | cytoplasm | 1.3.1.12 | 992121.3.1610_24.peg | -
PrephenateNADP+ oxidoreductase(decarboxylating) | Nicotinamide adenine dinucleotide phosphate + Prephenate → 3-(4-hydroxyphenyl)pyruvate + Carbon dioxide + Nicotinamide adenine dinucleotide phosphate - reduced | cytoplasm | 1.3.1.13 | AYS29_RS07770 or WP_000643513.1 | -
ATP:[protein]-L-tyrosine O-phosphotransferase (receptor-type) | ATP + proton + Protein tyrosine ⇌ Protein Tyrosine Phosphate + ADP | cytoplasm | - | WP_001168635.1 | -